peptido-conjugates in tissue regeneration biosynthesis in Nostoc punctiforme
Subsystem of Nostoc-punctiforme (paromita98/RECONSTRUCTION-OF-GENOME-SCALE-METABOLIC-MODEL), a genome-scale metabolic model of Nostoc punctiforme. It holds 18 reactions and 3 genes.

1. glutathione gamma-glutamylaminopeptidase, EC 3.4.19.13
   H2O + GSH => L-Glutamate + Cys-Gly  (cytosol)
   Genes: NC_010628_1_3293221_3294924
   KEGG R00494; MetaNetX MNXR100136

2. leukotriene-C4 hydrolase, EC 2.3.2.2
   H2O + Leukotriene C4 <=> L-Glutamate + LTD4  (cytosol)
   Genes: NC_010628_1_3293221_3294924
   KEGG R09875; MetaNetX MNXR113275

3. (5-Glutamyl)-peptide:amino-acid 5-glutamyltransferase, EC 2.3.2.2
   L-Glutamate + L-3-Cyanoalanine <=> H2O + gamma-Glutamyl-beta-cyanoalanine  (cytosol)
   Genes: NC_010628_1_3293221_3294924
   KEGG R03970; MetaNetX MNXR105361

4. gamma-glutamyltranspeptidase family protein, EC 2.3.2.2
   H+ + L-Glutamate + L-3-Cyanoalanine => H2O + CO2 + gamma-Glutamyl-3-aminopropiononitrile  (cytosol)
   Genes: NC_010628_1_3293221_3294924

5. gamma-Glutamyl-beta-aminopropiononitrile amidohydrolase, EC 2.3.2.2
   L-Glutamate + 3-Aminopropiononitrile <=> H2O + gamma-Glutamyl-3-aminopropiononitrile  (cytosol)
   Genes: NC_010628_1_3293221_3294924
   KEGG R03971; MetaNetX MNXR108560

6. (5-Glutamyl)-peptide:amino-acid 5-glutamyltransferase, EC 2.3.2.2
   Leukotriene C4 + Amino acid <=> LTD4 + 5-L-Glutamyl amino acid  (cytosol)
   Genes: NC_010628_1_3293221_3294924
   KEGG R03867; MetaNetX MNXR108487

7. (5-L-glutamyl)-peptide:amino-acid 5-glutamyltransferase, EC 2.3.2.2
   H+ + (5-L-Glutamyl)-peptide + Amino acid <=> Peptide + 5-L-Glutamyl amino acid  (cytosol)
   Genes: NC_010628_1_3293221_3294924
   KEGG R04159; MetaNetX MNXR108697

8. (5-L-glutamyl)-peptide:taurine 5-glutamyltransferase, EC 2.3.2.2
   H+ + Taurine + (5-L-Glutamyl)-peptide <=> 5-Glutamyl-taurine + Peptide  (cytosol)
   Genes: NC_010628_1_3293221_3294924
   KEGG R01687; MetaNetX MNXR107121

9. (5-L-glutamyl)-peptide:Se-Methylselenocysteine 5-glutamyltransferase, EC 2.3.2.2
   H+ + (5-L-Glutamyl)-peptide + Se-Methylselenocysteine <=> Peptide + 5-L-Glutamyl-Se-methylselenocysteine  (cytosol)
   Genes: NC_010628_1_3293221_3294924
   KEGG R04935; MetaNetX MNXR109232

10. glutathione:L-amino-acid 5-glutamyltransferase, EC 2.3.2.2
   GSH + L-Amino acid <=> Cys-Gly + (5-L-Glutamyl)-L-amino acid  (cytosol)
   Genes: NC_010628_1_3293221_3294924
   KEGG R01262; MetaNetX MNXR106892

11. Arachidonate:oxygen 15-oxidoreductase, EC 1.13.11.33
   O2 + Arachidonate => 15(S)-HPETE  (cytosol)
   Genes: NC_010628_1_8104099_8105916
   KEGG R01593; MetaNetX MNXR107075

12. Arachidonate:oxygen 5-oxidoreductase, EC 1.13.11.34
   O2 + Arachidonate => 5(S)-HPETE  (cytosol)
   Genes: NC_010628_1_664125_662707 or NC_010628_1_8104099_8105916
   KEGG R01595; MetaNetX MNXR107077

13. arachidonate:oxygen 5-oxidoreductase, EC 1.13.11.34
   5(S)-HPETE => H2O + LTA4  (cytosol)
   Genes: NC_010628_1_664125_662707 or NC_010628_1_8104099_8105916
   KEGG R03058; MetaNetX MNXR107920

14. arachidonate:oxygen 12-oxidoreductase, EC 1.13.11.31
   O2 + Arachidonate => 12(S)-HPETE  (cytosol)
   KEGG R01596; MetaNetX MNXR107078

15. Linoleate:oxygen 13-oxidoreductase, EC 1.13.11.12
   O2 + Linoleate => 13(S)-HPODE  (cytosol)
   Genes: NC_010628_1_8104099_8105916
   KEGG R03626; MetaNetX MNXR101097

16. gamma-glutamyltranspeptidase family protein, EC 2.3.2.2
   H2O + R-S-Glutathione => L-Glutamate + R-S-Alanylglycine  (cytosol)
   Genes: NC_010628_1_3293221_3294924

17. (5-Glutamyl)-peptide:amino-acid 5-glutamyltransferase, EC 2.3.2.2
   H2O + H+ + R-S-Glutathione => L-Glutamate + R-S-Cysteinylglycine  (cytosol)
   Genes: NC_010628_1_3293221_3294924
   KEGG R03916; MetaNetX MNXR108524

18. Arachidonate 5-lipoxygenase, EC 1.13.11.34
   O2 + Arachidonate => H2O + LTA4  (cytosol)
   Genes: NC_010628_1_664125_662707 or NC_010628_1_8104099_8105916
   KEGG R08527; MetaNetX MNXR112068

Genes: NC_010628_1_3293221_3294924, NC_010628_1_8104099_8105916, NC_010628_1_664125_662707